Glycolysis / Gluconeogenesis in Schizosaccharomyces pombe 972h-
Subsystem of No description (dengxiao01/model_contorl), a genome-scale metabolic model of Schizosaccharomyces pombe 972h-. It holds 12 reactions and 15 genes.
The model file names no subsystems; reactions are grouped by the subsystem or pathway that their identifiers have in BiGG, VMH, KEGG or MetaCyc, so a group may be only a fragment of its pathway.

1. mnxr106516, EC 1.3.1.6
   NADH + H(+) + fumarate ⇌ succinate + NAD(+)  (generic compartment 1)
   Genes: osm1;SPAC17A2.05

2. mnxr101040, EC 1.1.1.27, 1.1.1.28
   NADH + H(+) + pyruvate ⇌ (S)-lactate + NAD(+)  (generic compartment 1)
   Genes: SPOM_SPAC186.08C

3. mnxr191943, EC 1.2.1.12, 1.2.1.13, 1.2.1.59
   NADH + (2R)-3-phospho-glyceroyl phosphate + H(+) ⇌ D-glyceraldehyde 3-phosphate + NAD(+) + phosphate  (generic compartment 1)
   Genes: tdh1;gpd1;SPBC32F12.11 or gpd3;SPBC354.12

4. mnxr146574, EC 5.3.1.1
   D-glyceraldehyde 3-phosphate ⇌ dihydroxyacetone phosphate  (generic compartment 1)
   Genes: tpi1;tpi;SPCC24B10.21

5. mnxr107082, EC 5.1.3.3
   beta-D-glucose ⇌ alpha-D-glucose  (generic compartment 1)
   Genes: gal10;SPBPB2B2.12c

6. mnxr145952, EC 2.7.1.11
   beta-D-fructose 1,6-bisphosphate + H(+) + ADP ⇌ beta-D-fructose 6-phosphate + ATP  (generic compartment 1)
   Genes: pfk1;SPBC16H5.02

7. mnxr147046, EC 3.1.3.11
   beta-D-fructose 1,6-bisphosphate + H2O ⇌ beta-D-fructose 6-phosphate + phosphate  (generic compartment 1)
   Genes: fbp1;SPBC1198.14c;SPBC660.04c

8. mnxr145963, EC 5.4.2.2, 5.4.2.5, 5.4.2.8
   alpha-D-glucose 6-phosphate ⇌ alpha-D-glucose 1-phosphate  (generic compartment 1)
   Genes: pgm1

9. mnxr191159, EC 2.7.2.10, 2.7.2.3
   (2R)-3-phospho-glyceroyl phosphate + ADP ⇌ ATP + (2R)-3-phosphoglycerate  (generic compartment 1)
   Genes: pgk1;SPBC14F5.04c

10. mnxr191953, EC 2.7.1.1, 2.7.1.2, 2.7.1.4, 2.7.1.55, 2.7.1.59, 2.7.1.60
   D-glucose 6-phosphate + H(+) + ADP ⇌ D-glucose + ATP  (generic compartment 1)
   Genes: hxk1;SPAC24H6.04 or hxk2;SPAC4F8.07c

11. mnxr97932, EC 4.2.1.11
   (2R)-2-phosphoglycerate ⇌ phosphoenolpyruvate + H2O  (generic compartment 1)
   Genes: eno101;eno1;SPBC1815.01 or eno102;eno1;SPBPB21E7.01c;SPBPB8B6.07c

12. mnxr103371, EC 2.7.1.40
   H(+) + ADP + phosphoenolpyruvate ⇌ pyruvate + ATP  (generic compartment 1)
   Genes: pyk1;SPAC4H3.10c